One subsystem of GCA_025148125.1 (dienerlab/2026_strain_course), a genome-scale metabolic model of an organism or community that the file does not name: 3 reactions and 2 genes.

- CoA + 2-Oxobutyrate => Formate + Propionyl-CoA in the cytosol. propanoyl-CoA:formate C-propanoyltransferase (EC 2.3.1.-, 2.3.1.54), encoded by CP102267_1_2082. KEGG R06987; MetaNetX MNXR102135.
- Pyruvate + CoA => Formate + Acetyl-CoA in the cytosol. Acetyl-CoA:formate C-acetyltransferase (EC 2.3.1.54), encoded by CP102267_1_1043 or CP102267_1_2082. KEGG R00212; MetaNetX MNXR102514.
- H+ + CO2 + Acetyl-CoA + 2 Reducedferredoxin <=> Pyruvate + CoA + 2 Oxidizedferredoxin in the cytosol. pyruvate ferredoxin oxidoreductase (EC 1.2.7.1), no gene assigned.

Subsystem: reductive monocarboxylic acid cycle